A KEGG organism pathway
Organism: Zhongshania aliphaticivorans (Prokaryotes > Bacteria > other Gammaproteobacteria > Zhongshania)
The steps and any description are KEGG's general ones. This genome's genes are matched to them by orthology.
Only part of this genome's gene assignments is listed here. (part 6 of 8)

Further reactions
* Propenoyl-CoA <=> Propanoyl-CoA. Propanoyl-CoA + NADP+ <=> Propenoyl-CoA + NADPH + H+ (R00919, EC 1.3.1.-). Catalysed by acrylyl-CoA reductase (NADPH): AZF00_14020.
* Lathosterol <=> 7-Dehydrocholesterol. Lathosterol + 2 Ferrocytochrome b5 + Oxygen + 2 H+ <=> 7-Dehydrocholesterol + 2 Ferricytochrome b5 + 2 H2O (R07215, EC 1.14.19.20). Catalysed by Delta7-sterol 5-desaturase: AZF00_16120.
* 3-Oxo-OPC8-CoA <=> OPC6-CoA. OPC6-CoA + Acetyl-CoA <=> CoA + 3-Oxo-OPC8-CoA (R07891, EC 2.3.1.16). Catalysed by acetyl-CoA acyltransferase: AZF00_05305, AZF00_05335, AZF00_06465, AZF00_02785, fadA.
* 3-Oxo-OPC6-CoA <=> OPC4-CoA. OPC4-CoA + Acetyl-CoA <=> CoA + 3-Oxo-OPC6-CoA (R07895, EC 2.3.1.16). Catalysed by acetyl-CoA acyltransferase: AZF00_05305, AZF00_05335, AZF00_06465, AZF00_02785, fadA.
* 3-Oxo-OPC4-CoA <=> (+)-7-Isojasmonic acid CoA. (+)-7-Isojasmonic acid CoA + Acetyl-CoA <=> CoA + 3-Oxo-OPC4-CoA (R07899, EC 2.3.1.16). Catalysed by acetyl-CoA acyltransferase: AZF00_05305, AZF00_05335, AZF00_06465, AZF00_02785, fadA.
* (2S)-Ethylmalonyl-CoA <=> (2R)-Ethylmalonyl-CoA (R09979, EC 5.1.99.1). Catalysed by methylmalonyl-CoA/ethylmalonyl-CoA epimerase: AZF00_08145.
* 2-Oxoglutarate <=> L-Glutamate. L-Glutamate + NADP+ + H2O <=> 2-Oxoglutarate + Ammonia + NADPH + H+ (R00248, EC 1.4.1.13, 1.4.1.4). Catalysed by glutamate dehydrogenase (NADP+): AZF00_12885; glutamate synthase (NADPH) large chain: gltB (AZF00_04310); glutamate synthase (NADPH) small chain: AZF00_04315.
* D-Erythrose 4-phosphate + Glycerone phosphate <=> Sedoheptulose 1,7-bisphosphate. Sedoheptulose 1,7-bisphosphate <=> Glycerone phosphate + D-Erythrose 4-phosphate (R01829, EC 4.1.2.13). Catalysed by fructose-bisphosphate aldolase, class II: AZF00_01350.
* trans-Anhydromevalonate 5-phosphate <=> Isopentenyl phosphate. trans-Anhydromevalonate 5-phosphate <=> Isopentenyl phosphate + CO2 (R12895, EC 4.1.1.126). Catalysed by flavin prenyltransferase: AZF00_15080.
* Phosphoenolpyruvate <=> Pyruvate. ATP + Pyruvate <=> ADP + Phosphoenolpyruvate (R00200, EC 2.7.1.40). Catalysed by pyruvate kinase: AZF00_12070, AZF00_13020.
* 5-Oxopentanoate <=> Glutarate. 5-Oxopentanoate + NAD+ + H2O <=> Glutarate + NADH + H+ (R02401, EC 1.2.1.20). Catalysed by succinate-semialdehyde dehydrogenase / glutarate-semialdehyde dehydrogenase: gabD (AZF00_03695), AZF00_06165.
* 1,4-Dihydroxy-2-naphthoyl-CoA <=> 1,4-Dihydroxy-2-naphthoate. 1,4-Dihydroxy-2-naphthoyl-CoA + H2O <=> 1,4-Dihydroxy-2-naphthoate + CoA (R07262, EC 3.1.2.28). Catalysed by 1,4-dihydroxy-2-naphthoyl-CoA hydrolase: AZF00_11540.
* 2-Phosphoglycolate <=> Glycolate. 2-Phosphoglycolate + H2O <=> Glycolate + Orthophosphate (R01334, EC 3.1.3.18). Catalysed by phosphoglycolate phosphatase: AZF00_09555, AZF00_13665.
* D-Glycerate <=> 3-Phospho-D-glycerate. ATP + D-Glycerate <=> ADP + 3-Phospho-D-glycerate (R01514, EC 2.7.1.31). Catalysed by D-glycerate 3-kinase: AZF00_01865.
* Uridine <=> alpha-D-Ribose 1-phosphate. Uridine + Orthophosphate <=> Uracil + alpha-D-Ribose 1-phosphate (R01876, EC 2.4.2.2). Catalysed by purine/pyrimidine-nucleoside phosphorylase: AZF00_06360.
* D-Ribulose 1-phosphate <=> Glycerone phosphate. D-Ribulose 1-phosphate <=> Glycerone phosphate + Glycolaldehyde (R12696, EC 4.1.2.17). Catalysed by L-fuculose-phosphate aldolase: AZF00_11955.
* Demethylmenaquinol <=> Menaquinol. Demethylmenaquinol + S-Adenosyl-L-methionine <=> Menaquinol + S-Adenosyl-L-homocysteine (R09736, EC 2.1.1.163). Catalysed by demethylmenaquinone methyltransferase / 2-methoxy-6-polyprenyl-1,4-benzoquinol methylase: ubiE.
* UDP-glucose <=> UDP-glucuronate. UDP-glucose + H2O + 2 NAD+ <=> UDP-glucuronate + 2 NADH + 2 H+ (R00286, EC 1.1.1.22). Catalysed by UDPglucose 6-dehydrogenase: AZF00_01120, AZF00_01185.
* trans-Cinnamate <=> cis-3-(3-Carboxyethenyl)-3,5-cyclohexadiene-1,2-diol. trans-Cinnamate + Oxygen + NADH + H+ <=> cis-3-(3-Carboxyethenyl)-3,5-cyclohexadiene-1,2-diol + NAD+ (R06783, EC 1.14.12.19). Catalysed by 3-phenylpropionate/trans-cinnamate dioxygenase ferredoxin reductase component: AZF00_04650, AZF00_17890.
* 4-Methylbenzyl alcohol <=> p-Tolualdehyde. 4-Methylbenzyl alcohol + NAD+ <=> p-Tolualdehyde + NADH + H+ (R05282, EC 1.1.1.90). Catalysed by aryl-alcohol dehydrogenase: AZF00_04005, AZF00_17880.
* 2-Methylbenzyl alcohol <=> 2-Methylbenzaldehyde. 2-Methylbenzyl alcohol + NAD+ <=> 2-Methylbenzaldehyde + NADH + H+ (R05348, EC 1.1.1.90). Catalysed by aryl-alcohol dehydrogenase: AZF00_04005, AZF00_17880.
* 3-Methylbenzyl alcohol <=> 3-Methylbenzaldehyde. 3-Methylbenzyl alcohol + NAD+ <=> 3-Methylbenzaldehyde + NADH + H+ (R05347, EC 1.1.1.90). Catalysed by aryl-alcohol dehydrogenase: AZF00_04005, AZF00_17880.
* Coproporphyrin III <=> Fe-coproporphyrin III. Fe-coproporphyrin III + 2 H+ <=> Coproporphyrin III + Fe2+ (R11329, EC 4.99.1.9). Catalysed by protoporphyrin/coproporphyrin ferrochelatase: hemH.
* Pyruvate <=> L-Alanine. L-Alanine + 2-Oxoglutarate <=> Pyruvate + L-Glutamate (R00258, EC 2.6.1.2). Catalysed by alanine-synthesizing transaminase: AZF00_09685.
* 5,10-Methylenetetrahydromethanopterin <=> 5-Methyl-5,6,7,8-tetrahydromethanopterin. 5,10-Methylenetetrahydromethanopterin + Reduced coenzyme F420 <=> 5-Methyl-5,6,7,8-tetrahydromethanopterin + Coenzyme F420 (R04464, EC 1.5.98.2). Catalysed by 5,10-methylenetetrahydromethanopterin reductase: AZF00_03740.
* N-Acetyl-L-citrulline <=> L-Citrulline. N-Acetyl-L-citrulline + H2O <=> Acetate + L-Citrulline (R09107, EC 3.5.1.16). Catalysed by acetylornithine deacetylase: AZF00_17635.
* Indoleglycerol phosphate <=> Indole. Indoleglycerol phosphate <=> Indole + D-Glyceraldehyde 3-phosphate (R02340, EC 4.2.1.20). Catalysed by tryptophan synthase alpha chain: AZF00_10520; tryptophan synthase beta chain: AZF00_10525.
* Acetate <=> Acetyl-CoA. ATP + Acetate + CoA <=> AMP + Diphosphate + Acetyl-CoA (R00235, EC 6.2.1.1). Catalysed by acetyl-CoA synthetase: AZF00_01885.
* 2-Amino-3-carboxymuconate semialdehyde <=> 2-Aminomuconate semialdehyde. 2-Amino-3-carboxymuconate semialdehyde <=> 2-Aminomuconate semialdehyde + CO2 (R04323, EC 4.1.1.45). Catalysed by aminocarboxymuconate-semialdehyde decarboxylase: AZF00_17795.
* 5,10-Methylenetetrahydrofolate <=> 5-Methyltetrahydrofolate. 5-Methyltetrahydrofolate + NAD+ <=> 5,10-Methylenetetrahydrofolate + NADH + H+ (R07168, EC 1.5.1.54). Catalysed by methylenetetrahydrofolate reductase (NADH): AZF00_01305.
* Thiamin monophosphate <=> Thiamine. Thiamin monophosphate + H2O <=> Thiamine + Orthophosphate (R02135, EC 3.1.3.1, 3.1.3.100). Catalysed by alkaline phosphatase: AZF00_13655; ribosome biogenesis GTPase / thiamine phosphate phosphatase: AZF00_03585.
* 2-trans,6-trans-Farnesal <=> Farnesoic acid. 2-trans,6-trans-Farnesal + NAD+ + H2O <=> Farnesoic acid + NADH + H+ (R08146, EC 1.2.1.3). Catalysed by aldehyde dehydrogenase (NAD+): AZF00_13940, AZF00_17805.
* Undecaprenyl phosphate alpha-L-Ara4FN <=> Undecaprenyl phosphate alpha-L-Ara4N. Undecaprenyl phosphate alpha-L-Ara4FN + H2O <=> Undecaprenyl phosphate alpha-L-Ara4N + Formate (R07662, EC 3.5.1.-). Catalysed by undecaprenyl phosphate-alpha-L-ara4FN deformylase: AZF00_08805.
* L-Threonine <=> 2-Oxobutanoate. L-Threonine <=> 2-Oxobutanoate + Ammonia (R00996, EC 4.3.1.19). Catalysed by threonine dehydratase: AZF00_16625.
* 7,8-Dihydroneopterin 3'-triphosphate <=> 6-Pyruvoyltetrahydropterin. 7,8-Dihydroneopterin 3'-triphosphate <=> 6-Pyruvoyltetrahydropterin + Triphosphate (R04286, EC 4.2.3.12). Catalysed by 6-pyruvoyltetrahydropterin/6-carboxytetrahydropterin synthase: AZF00_04545, AZF00_06850.
* Ammonia <=> L-Glutamine. ATP + L-Glutamate + Ammonia <=> ADP + Orthophosphate + L-Glutamine (R00253, EC 6.3.1.2). Catalysed by glutamine synthetase: glnA (AZF00_01590), AZF00_12090.
* (2R)-3-Sulfolactate <=> 3-Sulfopyruvate. (2R)-3-Sulfolactate + NAD+ <=> 3-Sulfopyruvate + NADH + H+ (R07136, EC 1.1.1.37). Catalysed by malate dehydrogenase: AZF00_10720.
* Sedoheptulose 7-phosphate <=> D-glycero-beta-D-manno-Heptose 7-phosphate (R05645, EC 5.3.1.28). Catalysed by D-sedoheptulose 7-phosphate isomerase: AZF00_14630.
* L-Tyrosine <=> 3-(4-Hydroxyphenyl)pyruvate. L-Tyrosine + 2-Oxoglutarate <=> 3-(4-Hydroxyphenyl)pyruvate + L-Glutamate (R00734, EC 2.6.1.9). Catalysed by histidinol-phosphate aminotransferase: AZF00_06535, AZF00_14690.
* 2-Hydroxycyclohexane-1-carbonyl-CoA <=> 2-Oxocyclohexane-1-carbonyl-CoA. 2-Hydroxycyclohexane-1-carbonyl-CoA + NAD+ <=> 2-Oxocyclohexane-1-carbonyl-CoA + NADH + H+ (R05582, EC 1.1.1.-). Catalysed by 2-hydroxycyclohexanecarboxyl-CoA dehydrogenase: AZF00_04075.
* 2-Oxocyclohexane-1-carbonyl-CoA <=> Pimeloyl-CoA. 2-Oxocyclohexane-1-carbonyl-CoA + H2O <=> Pimeloyl-CoA (R05592, EC 3.1.2.-). Catalysed by 2-ketocyclohexanecarboxyl-CoA hydrolase: AZF00_04080.
* (GalNAc)2 (GlcA)1 (S)1 <=> DWA-2. G13043 + H2O <=> DWA-2 + N-Acetylgalactosamine (R07824, EC 3.2.1.35). Catalysed by hyaluronoglucosaminidase: AZF00_09475.
* Acetoacetate <=> (R)-3-Hydroxybutanoate. (R)-3-Hydroxybutanoate + NAD+ <=> Acetoacetate + NADH + H+ (R01361, EC 1.1.1.30). Catalysed by 3-hydroxybutyrate dehydrogenase: AZF00_12110.
* 1-Dephospho-KDO2-lipid A <=> 1-PEtN-KDO2-lipid A. Phosphatidylethanolamine + 1-Dephospho-KDO2-lipid A <=> Diacylglycerol + 1-PEtN-KDO2-lipid A (R12202, EC 2.7.8.43). Catalysed by lipid A ethanolaminephosphotransferase: AZF00_08765, AZF00_08830.
* L-Serine <=> Pyruvate. L-Serine <=> Pyruvate + Ammonia (R00220, EC 4.3.1.19). Catalysed by threonine dehydratase: AZF00_16625.
* 3-Aminopropanal <=> beta-Alanine. 3-Aminopropanal + NAD+ + H2O <=> beta-Alanine + NADH + H+ (R00904, EC 1.2.1.3). Catalysed by aldehyde dehydrogenase (NAD+): AZF00_13940, AZF00_17805.
* 8-Amino-7-(carboxyamino)nonanoate <=> Dethiobiotin. 8-Amino-7-(carboxyamino)nonanoate + ATP <=> Dethiobiotin + ADP + Orthophosphate (R12934, EC 6.3.3.3). Catalysed by dethiobiotin synthetase: AZF00_04450.
* 1D-myo-Inositol 3-phosphate <=> myo-Inositol. 1D-myo-Inositol 3-phosphate + H2O <=> myo-Inositol + Orthophosphate (R01187, EC 3.1.3.25). Catalysed by myo-inositol-1(or 4)-monophosphatase: AZF00_07415.
* L-Arginine <=> Agmatine. L-Arginine <=> Agmatine + CO2 (R00566, EC 4.1.1.19). Catalysed by arginine decarboxylase: AZF00_11915.
* N4-Acetylaminobutanal <=> 4-Acetamidobutanoate. N4-Acetylaminobutanal + NAD+ + H2O <=> 4-Acetamidobutanoate + NADH + H+ (R05050, EC 1.2.1.3). Catalysed by aldehyde dehydrogenase (NAD+): AZF00_13940, AZF00_17805.
* (S)-Malate <=> Pyruvate + CO2. (S)-Malate + NADP+ <=> Pyruvate + CO2 + NADPH + H+ (R00216, EC 1.1.1.40). Catalysed by malate dehydrogenase (oxaloacetate-decarboxylating)(NADP+): AZF00_16925.
* UDP-alpha-D-galactose <=> UDP-glucose. UDP-glucose <=> UDP-alpha-D-galactose (R00291, EC 5.1.3.2). Catalysed by UDP-glucose 4-epimerase: AZF00_01205.
* sn-Glycerol 3-phosphate <=> 1-Acyl-sn-glycerol 3-phosphate. sn-Glycerol 3-phosphate + Acyl-CoA <=> 1-Acyl-sn-glycerol 3-phosphate + CoA (R00851, EC 2.3.1.15). Catalysed by glycerol-3-phosphate O-acyltransferase: AZF00_01680, AZF00_04050, AZF00_05385.
* 1-Acyl-sn-glycerol 3-phosphate <=> Phosphatidate. Phosphatidate + CoA <=> 1-Acyl-sn-glycerol 3-phosphate + Acyl-CoA (R02241, EC 2.3.1.51). Catalysed by 1-acyl-sn-glycerol-3-phosphate acyltransferase: AZF00_18730; TAG lipase / steryl ester hydrolase / phospholipase A2 / LPA acyltransferase: AZF00_04060, AZF00_06960.
* 1,2-Diacyl-sn-glycerol <=> Triacylglycerol. Triacylglycerol + CoA <=> 1,2-Diacyl-sn-glycerol + Acyl-CoA (R02251, EC 2.3.1.20). Catalysed by wax synthase / diacylglycerol O-acyltransferase: AZF00_01690, AZF00_04065, AZF00_11060, AZF00_12960, AZF00_13230, AZF00_15930, AZF00_15945.
* 2,5-Dioxopentanoate <=> 2-Oxoglutarate. 2,5-Dioxopentanoate + NADP+ + H2O <=> 2-Oxoglutarate + NADPH + H+ (R00264, EC 1.2.1.3). Catalysed by aldehyde dehydrogenase (NAD+): AZF00_13940, AZF00_17805.
* (S)-1-Pyrroline-5-carboxylate <=> L-Proline. L-Proline + NAD+ <=> (S)-1-Pyrroline-5-carboxylate + NADH + H+ (R01248, EC 1.5.1.2). Catalysed by pyrroline-5-carboxylate reductase: AZF00_17395.
* Sedoheptulose 7-phosphate <=> D-glycero-alpha-D-manno-Heptose 7-phosphate (R09769, EC 5.3.1.28). Catalysed by D-sedoheptulose 7-phosphate isomerase: AZF00_14630.
* dTDP-4-amino-4,6-dideoxy-D-glucose <=> dTDP-4-acetamido-4,6-dideoxy-D-glucose. Acetyl-CoA + dTDP-4-amino-4,6-dideoxy-D-glucose <=> CoA + dTDP-4-acetamido-4,6-dideoxy-D-glucose (R10174, EC 2.3.1.209). Catalysed by dTDP-4-amino-4,6-dideoxy-D-glucose acyltransferase: AZF00_02445.
* Chorismate <=> Prephenate (R01715, EC 5.4.99.5). Catalysed by chorismate mutase / prephenate dehydratase: AZF00_06530.
* Prephenate <=> Phenylpyruvate. Prephenate <=> Phenylpyruvate + H2O + CO2 (R01373, EC 4.2.1.51). Catalysed by chorismate mutase / prephenate dehydratase: AZF00_06530.
* Phenylpyruvate <=> L-Phenylalanine. L-Phenylalanine + 2-Oxoglutarate <=> Phenylpyruvate + L-Glutamate (R00694, EC 2.6.1.9). Catalysed by histidinol-phosphate aminotransferase: AZF00_06535, AZF00_14690.
* Succinate semialdehyde <=> Succinate. Succinate semialdehyde + NAD+ + H2O <=> Succinate + NADH + H+ (R00713, EC 1.2.1.16). Catalysed by succinate-semialdehyde dehydrogenase / glutarate-semialdehyde dehydrogenase: gabD, AZF00_06165.
* Succinate semialdehyde <=> Succinate. Succinate semialdehyde + NADP+ + H2O <=> Succinate + NADPH + H+ (R00714, EC 1.2.1.16, 1.2.1.79). Catalysed by succinate-semialdehyde dehydrogenase / glutarate-semialdehyde dehydrogenase: gabD, AZF00_06165.
* Benzyl alcohol <=> Benzaldehyde. Benzyl alcohol + NAD+ <=> Benzaldehyde + NADH + H+ (R01763, EC 1.1.1.90). Catalysed by aryl-alcohol dehydrogenase: AZF00_04005, AZF00_17880.
* L-Arogenate <=> L-Phenylalanine. L-Arogenate <=> L-Phenylalanine + H2O + CO2 (R00691, EC 4.2.1.51). Catalysed by chorismate mutase / prephenate dehydratase: AZF00_06530.
* UDP-glucose <=> UDP-6-sulfoquinovose. UDP-glucose + Sulfite <=> UDP-6-sulfoquinovose + H2O (R05775, EC 3.13.1.1). Catalysed by UDP-sulfoquinovose synthase: AZF00_10775.
* D-Glucose 1-phosphate <=> D-Glucose 6-phosphate (R08639, EC 5.4.2.2). Catalysed by phosphomannomutase / phosphoglucomutase: AZF00_17705.
* Hexadecanoic acid <=> Palmitoyl-CoA. ATP + Hexadecanoic acid + CoA <=> AMP + Palmitoyl-CoA + Diphosphate (R01280, EC 6.2.1.3). Catalysed by long-chain-fatty-acid---CoA ligase: AZF00_01725, AZF00_07610, AZF00_17455, AZF00_18065.
* D-Ribose 5-phosphate <=> 5-Phospho-alpha-D-ribose 1-diphosphate. ATP + D-Ribose 5-phosphate <=> AMP + 5-Phospho-alpha-D-ribose 1-diphosphate (R01049, EC 2.7.6.1). Catalysed by ribose-phosphate pyrophosphokinase: AZF00_14905.
* 2-Oxoadipate <=> Glutaryl-CoA. 2-Oxoadipate + CoA + NAD+ <=> Glutaryl-CoA + CO2 + NADH + H+ (R01933, EC 1.2.1.-). Catalysed by dihydrolipoyl dehydrogenase: AZF00_09815; 2-oxoglutarate dehydrogenase E2 component (dihydrolipoamide succinyltransferase): AZF00_09820.
* Malonyl-[acyl-carrier protein] + Hexadecanoyl-[acp] <=> 3-Oxostearoyl-[acp]. Hexadecanoyl-[acp] + Malonyl-[acyl-carrier protein] <=> 3-Oxostearoyl-[acp] + Acyl-carrier protein + CO2 (R07762, EC 2.3.1.179, 2.3.1.41). Catalysed by 3-oxoacyl-[acyl-carrier-protein] synthase I: AZF00_02300; 3-oxoacyl-[acyl-carrier-protein] synthase II: AZF00_09515.
* 3-Oxostearoyl-[acp] <=> (3R)-3-Hydroxyoctadecanoyl-[acyl-carrier protein]. 3-Oxostearoyl-[acp] + NADPH + H+ <=> (3R)-3-Hydroxyoctadecanoyl-[acyl-carrier protein] + NADP+ (R07763, EC 1.1.1.100). Catalysed by 3-oxoacyl-[acyl-carrier protein] reductase: AZF00_00640, AZF00_05330, fabG, AZF00_10805.
* (3R)-3-Hydroxyoctadecanoyl-[acyl-carrier protein] <=> (2E)-Octadecenoyl-[acp]. (3R)-3-Hydroxyoctadecanoyl-[acyl-carrier protein] <=> (2E)-Octadecenoyl-[acp] + H2O (R07764, EC 2.3.1.-, 4.2.1.-). Catalysed by 3-hydroxyacyl-[acyl-carrier-protein] dehydratase: AZF00_12440.
* Retinol <=> Retinal. Retinol + NAD+ <=> Retinal + NADH + H+ (R02124, EC 1.1.1.1). Catalysed by S-(hydroxymethyl)glutathione dehydrogenase / alcohol dehydrogenase: AZF00_15830.
* CoA <=> Acyl-carrier protein. CoA + Apo-[acyl-carrier protein] <=> Adenosine 3',5'-bisphosphate + Acyl-carrier protein (R01625, EC 2.7.8.7, 2.7.8.-). Catalysed by enterobactin synthetase component D / holo-[acyl-carrier protein] synthase: AZF00_16160; 4'-phosphopantetheinyl transferase: AZF00_09425.
* Acyl-carrier protein <=> Pantetheine 4'-phosphate. Acyl-carrier protein + H2O <=> Pantetheine 4'-phosphate + Apo-[acyl-carrier protein] (R01623, EC 3.1.4.14). Catalysed by acyl carrier protein phosphodiesterase: AZF00_00395.
* Pantetheine 4'-phosphate <=> Dephospho-CoA. Dephospho-CoA + H2O <=> Pantetheine 4'-phosphate + AMP (R03036, EC 3.6.1.9). Catalysed by nucleoside triphosphate diphosphatase: AZF00_07230.
* Acetoacetyl-CoA <=> Acetoacetate. Succinyl-CoA + Acetoacetate <=> Succinate + Acetoacetyl-CoA (R00410, EC 2.8.3.5). Catalysed by 3-oxoacid CoA-transferase subunit A: AZF00_16355; 3-oxoacid CoA-transferase subunit B: AZF00_16360.
* (S)-3-Hydroxybutanoyl-CoA <=> (R)-3-Hydroxybutanoyl-CoA (R03276, EC 5.1.2.3). Catalysed by 3-hydroxyacyl-CoA dehydrogenase / enoyl-CoA hydratase / 3-hydroxybutyryl-CoA epimerase: AZF00_01720, AZF00_02640, AZF00_04035, AZF00_11125, AZF00_11300; 3-hydroxyacyl-CoA dehydrogenase / enoyl-CoA hydratase / 3-hydroxybutyryl-CoA epimerase / enoyl-CoA isomerase: fadB.
* Crotonoyl-CoA <=> Butanoyl-CoA. Butanoyl-CoA + NAD+ <=> Crotonoyl-CoA + NADH + H+ (R01171, EC 1.3.1.44). Catalysed by enoyl-[acyl-carrier protein] reductase / trans-2-enoyl-CoA reductase (NAD+): AZF00_05210.
* Episterol <=> 5,7,24(28)-Ergostatrienol. Episterol + 2 Ferrocytochrome b5 + Oxygen + 2 H+ <=> 5,7,24(28)-Ergostatrienol + 2 Ferricytochrome b5 + 2 H2O (R07505). Catalysed by Delta7-sterol 5-desaturase: AZF00_16120.
* Propanoyl-CoA <=> 2-Methylacetoacetyl-CoA. Propanoyl-CoA + Acetyl-CoA <=> CoA + 2-Methylacetoacetyl-CoA (R00927, EC 2.3.1.16). Catalysed by acetyl-CoA acyltransferase: AZF00_05305, AZF00_05335, AZF00_06465, AZF00_02785, fadA.
* L-Glutamate <=> L-Glutamine. L-Glutamine + H2O <=> L-Glutamate + Ammonia (R00256, EC 3.5.1.2, 6.3.5.5). Catalysed by glutaminase: AZF00_11355; carbamoyl-phosphate synthase large subunit: carB; carbamoyl-phosphate synthase small subunit: AZF00_03415.
* 2-Oxoglutaramate <=> 2-Oxoglutarate. 2-Oxoglutaramate + H2O <=> 2-Oxoglutarate + Ammonia (R00269, EC 3.5.1.3). Catalysed by omega-amidase: AZF00_15260.
* L-Glutamate <=> D-Glutamate (R00260, EC 5.1.1.3). Catalysed by glutamate racemase: AZF00_00480.
* 2-Oxoglutarate <=> L-Glutamate. 2 L-Glutamate + NADP+ <=> L-Glutamine + 2-Oxoglutarate + NADPH + H+ (R00114, EC 1.4.1.13). Catalysed by glutamate synthase (NADPH) large chain: gltB; glutamate synthase (NADPH) small chain: AZF00_04315.
* 2-Oxoglutarate <=> L-Glutamate. L-Glutamate + NAD+ + H2O <=> 2-Oxoglutarate + Ammonia + NADH + H+ (R00243, EC 1.4.1.2). Catalysed by glutamate dehydrogenase: AZF00_12980.
* Acetate <=> Acetyl adenylate. ATP + Acetate <=> Diphosphate + Acetyl adenylate (R00316, EC 6.2.1.1). Catalysed by acetyl-CoA synthetase: AZF00_01885.
* Acetyl adenylate <=> Acetyl-CoA. Acetyl adenylate + CoA <=> AMP + Acetyl-CoA (R00236, EC 6.2.1.1). Catalysed by acetyl-CoA synthetase: AZF00_01885.
* Acetaldehyde <=> Acetate. Acetaldehyde + NAD+ + H2O <=> Acetate + NADH + H+ (R00710, EC 1.2.1.3). Catalysed by aldehyde dehydrogenase (NAD+): AZF00_13940, AZF00_17805.
* Pyruvate <=> (R)-Lactate. (R)-Lactate + NAD+ <=> Pyruvate + NADH + H+ (R00704, EC 1.1.1.28). Catalysed by D-lactate dehydrogenase (quinone): AZF00_18435.
* D-Alanine <=> D-Alanyl-D-alanine. ATP + 2 D-Alanine <=> ADP + Orthophosphate + D-Alanyl-D-alanine (R01150, EC 6.3.2.4). Catalysed by D-alanine-D-alanine ligase: AZF00_14550.
* Pyruvate <=> Mercaptopyruvate. Mercaptopyruvate + Thioredoxin <=> Hydrogen sulfide + Pyruvate + Thioredoxin disulfide (R03105, EC 2.8.1.2). Catalysed by thiosulfate/3-mercaptopyruvate sulfurtransferase: AZF00_03580.
* D-Cysteine <=> Pyruvate. D-Cysteine + H2O <=> Hydrogen sulfide + Ammonia + Pyruvate (R01874, EC 4.4.1.15). Catalysed by D-cysteine desulfhydrase: AZF00_08095.
* L-Cysteine + [Enzyme]-cysteine <=> [Enzyme]-S-sulfanylcysteine. [Enzyme]-cysteine + L-Cysteine <=> [Enzyme]-S-sulfanylcysteine + L-Alanine (R07460, EC 2.8.1.7). Catalysed by cysteine desulfurase: AZF00_12395.
* Pyruvate <=> (R)-Lactate. (R)-Lactate + Quinone <=> Pyruvate + Hydroquinone (R11591, EC 1.1.5.12). Catalysed by D-lactate dehydrogenase (quinone): AZF00_18435.
* Methylglyoxal <=> Hydroxyacetone. Methylglyoxal + NADPH + H+ <=> Hydroxyacetone + NADP+ (R02528, EC 1.1.1.-). Catalysed by NADP-dependent alcohol dehydrogenase: AZF00_08545.
* Phosphoenolpyruvate <=> Pyruvate. Nucleoside triphosphate + Pyruvate <=> NDP + Phosphoenolpyruvate (R02320, EC 2.7.1.40). Catalysed by pyruvate kinase: AZF00_12070, AZF00_13020.
* Enolpyruvoyl-2-diphospho-5'-guanosine <=> Dehydro coenzyme F420-0. Enolpyruvoyl-2-diphospho-5'-guanosine + 7,8-Didemethyl-8-hydroxy-5-deazariboflavin <=> GMP + Dehydro coenzyme F420-0 (R12648, EC 2.7.8.28). Catalysed by LPPG:FO 2-phospho-L-lactate transferase: AZF00_12045.
* Oxaloacetate <=> L-Aspartate. L-Aspartate + H2O + Oxygen <=> Oxaloacetate + Ammonia + Hydrogen peroxide (R00357, EC 1.4.3.16). Catalysed by L-aspartate oxidase: AZF00_07160.
* 2-Oxoglutarate <=> Succinyl-CoA. 2-Oxoglutarate + CoA + NAD+ <=> Succinyl-CoA + CO2 + NADH + H+ (R08549, EC 1.2.1.105). Catalysed by 2-oxoglutarate dehydrogenase E1 component: AZF00_09825; dihydrolipoyl dehydrogenase: AZF00_09815; 2-oxoglutarate dehydrogenase E2 component (dihydrolipoamide succinyltransferase): AZF00_09820.
* D-Glutamate <=> D-Glutamine. D-Glutamine + H2O <=> D-Glutamate + Ammonia (R01579, EC 3.5.1.2). Catalysed by glutaminase: AZF00_11355.
* 5'-Methylthioadenosine <=> 5'-S-Methyl-5'-thioinosine. 5'-Methylthioadenosine + H2O <=> 5'-S-Methyl-5'-thioinosine + Ammonia (R09660, EC 3.5.4.31). Catalysed by 5-methylthioadenosine/S-adenosylhomocysteine deaminase: AZF00_06515.
* 5'-S-Methyl-5'-thioinosine <=> S-Methyl-5-thio-D-ribose 1-phosphate. 5'-S-Methyl-5'-thioinosine + Orthophosphate <=> Hypoxanthine + S-Methyl-5-thio-D-ribose 1-phosphate (R09668, EC 2.4.2.44). Catalysed by 5'-methylthioinosine phosphorylase: AZF00_07850.
* 2-Hydroxy-2,4-pentadienoate <=> 2-Hydroxy-6-oxoocta-2,4,7-trienoate. 2-Hydroxy-6-oxoocta-2,4,7-trienoate + H2O <=> 2-Hydroxy-2,4-pentadienoate + Acrylic acid (R05362, EC 3.7.1.9). Catalysed by 2-hydroxymuconate-semialdehyde hydrolase: AZF00_03860, AZF00_17825.
* 2-Methylpropanoyl-CoA <=> 2-Methylprop-2-enoyl-CoA. 2-Methylpropanoyl-CoA + Acceptor <=> 2-Methylprop-2-enoyl-CoA + Reduced acceptor (R02661, EC 1.3.8.7). Catalysed by acyl-CoA dehydrogenase: AZF00_03780, AZF00_04025, AZF00_11270, AZF00_12230, AZF00_16915.
* 2-Methylprop-2-enoyl-CoA <=> (S)-3-Hydroxyisobutyryl-CoA. 2-Methylprop-2-enoyl-CoA + H2O <=> (S)-3-Hydroxyisobutyryl-CoA (R04224, EC 4.2.1.17). Catalysed by 3-hydroxyacyl-CoA dehydrogenase / enoyl-CoA hydratase / 3-hydroxybutyryl-CoA epimerase: AZF00_01720, AZF00_02640, AZF00_04035, AZF00_11125, AZF00_11300; 3-hydroxyacyl-CoA dehydrogenase / enoyl-CoA hydratase / 3-hydroxybutyryl-CoA epimerase / enoyl-CoA isomerase: fadB.
* (S)-3-Hydroxyisobutyrate <=> (S)-Methylmalonate semialdehyde. (S)-3-Hydroxyisobutyrate + NAD+ <=> (S)-Methylmalonate semialdehyde + NADH + H+ (R05066, EC 1.1.1.31). Catalysed by 3-hydroxyisobutyrate dehydrogenase: AZF00_04535.
* (S)-Methylmalonate semialdehyde <=> Methylmalonate. (S)-Methylmalonate semialdehyde + NAD+ + H2O <=> Methylmalonate + NADH + H+ (R03869, EC 1.2.1.3). Catalysed by aldehyde dehydrogenase (NAD+): AZF00_13940, AZF00_17805.
* (9Z,12Z,15Z)-Octadecatrienoic acid <=> Phosphatidylcholine. Phosphatidylcholine + H2O <=> 1-Acyl-sn-glycero-3-phosphocholine + (9Z,12Z,15Z)-Octadecatrienoic acid (R07859, EC 3.1.1.4). Catalysed by phospholipase A1/A2: AZF00_14355; TAG lipase / steryl ester hydrolase / phospholipase A2 / LPA acyltransferase: AZF00_04060, AZF00_06960.
* (9Z,12Z,15Z)-Octadecatrienoic acid <=> Phosphatidylcholine. Phosphatidylcholine + H2O <=> 2-Acyl-sn-glycero-3-phosphocholine + (9Z,12Z,15Z)-Octadecatrienoic acid (R07860, EC 3.1.1.32). Catalysed by phospholipase A1/A2: AZF00_14355.
* 2-Phenylacetamide <=> Phenylacetic acid. 2-Phenylacetamide + H2O <=> Phenylacetic acid + Ammonia (R02540, EC 3.5.1.4). Catalysed by amidase: AZF00_04710.
* Phenylacetic acid <=> Phenylacetaldehyde. Phenylacetaldehyde + NAD+ + H2O <=> Phenylacetic acid + NADH + H+ (R02536, EC 1.2.1.39). Catalysed by phenylacetaldehyde dehydrogenase: AZF00_02795.
* L-Phenylalanine <=> 2-Phenylacetamide. L-Phenylalanine + Oxygen <=> 2-Phenylacetamide + CO2 (R00698, EC 1.11.1.21). Catalysed by catalase-peroxidase: AZF00_10195, AZF00_18265.
* (S)-4-Hydroxymandelate <=> 4-Hydroxyphenylglyoxylate. (S)-4-Hydroxymandelate + Oxygen <=> 4-Hydroxyphenylglyoxylate + Hydrogen peroxide (R06633, EC 1.1.3.46). Catalysed by 4-hydroxymandelate oxidase: AZF00_16215.
* 4-Hydroxyphenylacetaldehyde <=> 4-Hydroxyphenylacetate. 4-Hydroxyphenylacetaldehyde + NAD+ + H2O <=> 4-Hydroxyphenylacetate + NADH + H+ (R02695, EC 1.2.1.39). Catalysed by phenylacetaldehyde dehydrogenase: AZF00_02795.
* 4-Coumaryl alcohol <=> p-Hydroxyphenyl lignin (R04007, EC 1.11.1.21). Catalysed by catalase-peroxidase: AZF00_10195, AZF00_18265.
* Coniferyl alcohol <=> Guaiacyl lignin (R02596, EC 1.11.1.21). Catalysed by catalase-peroxidase: AZF00_10195, AZF00_18265.
* Sinapyl alcohol <=> Syringyl lignin (R03919, EC 1.11.1.21). Catalysed by catalase-peroxidase: AZF00_10195, AZF00_18265.
* Itaconate <=> Itaconyl-CoA. ATP + Itaconate + CoA <=> ADP + Orthophosphate + Itaconyl-CoA (R02404, EC 6.2.1.5). Catalysed by succinyl-CoA synthetase alpha subunit: AZF00_09805; succinyl-CoA synthetase beta subunit: sucC.
* GTP <=> GMP. GTP + H2O <=> GMP + Diphosphate (R00426, EC 3.6.1.9). Catalysed by nucleoside triphosphate diphosphatase: AZF00_07230.
* GTP <=> Guanosine 3'-diphosphate 5'-triphosphate. ATP + GTP <=> AMP + Guanosine 3'-diphosphate 5'-triphosphate (R00429, EC 2.7.6.5). Catalysed by GTP pyrophosphokinase: relA (AZF00_07225); GTP diphosphokinase / guanosine-3',5'-bis(diphosphate) 3'-diphosphatase: AZF00_17975.
* Guanosine 3'-diphosphate 5'-triphosphate <=> Guanosine 3',5'-bis(diphosphate). Guanosine 3'-diphosphate 5'-triphosphate + H2O <=> Guanosine 3',5'-bis(diphosphate) + Orthophosphate (R03409, EC 3.6.1.11, 3.6.1.40). Catalysed by exopolyphosphatase / guanosine-5'-triphosphate,3'-diphosphate pyrophosphatase: AZF00_00675, AZF00_03335.
* Guanosine 3',5'-bis(diphosphate) <=> GDP. Guanosine 3',5'-bis(diphosphate) + H2O <=> GDP + Diphosphate (R00336, EC 3.1.7.2). Catalysed by GTP diphosphokinase / guanosine-3',5'-bis(diphosphate) 3'-diphosphatase: AZF00_17975.
* GDP <=> GTP. GTP + Pyruvate <=> GDP + Phosphoenolpyruvate (R00430, EC 2.7.1.40). Catalysed by pyruvate kinase: AZF00_12070, AZF00_13020.
* GTP <=> 3',5'-Cyclic GMP. GTP <=> 3',5'-Cyclic GMP + Diphosphate (R00434, EC 4.6.1.1). Catalysed by adenylate cyclase: AZF00_13780; adenylate cyclase, class 1: AZF00_01010.
* Guanine <=> GMP. GMP + Diphosphate <=> Guanine + 5-Phospho-alpha-D-ribose 1-diphosphate (R01229, EC 2.4.2.22). Catalysed by xanthine phosphoribosyltransferase: AZF00_11225.
* Xanthine <=> Xanthosine 5'-phosphate. Xanthosine 5'-phosphate + Diphosphate <=> Xanthine + 5-Phospho-alpha-D-ribose 1-diphosphate (R02142, EC 2.4.2.22). Catalysed by xanthine phosphoribosyltransferase: AZF00_11225.
* Xanthosine 5'-phosphate <=> Xanthosine. Xanthosine 5'-phosphate + H2O <=> Xanthosine + Orthophosphate (R02719, EC 3.1.3.5). Catalysed by 5'-nucleotidase: AZF00_02725, AZF00_08115, AZF00_09040, AZF00_09115.
* Xanthosine <=> Xanthine. Xanthosine + Orthophosphate <=> Xanthine + alpha-D-Ribose 1-phosphate (R02297, EC 2.4.2.1). Catalysed by purine/pyrimidine-nucleoside phosphorylase: AZF00_06360.
* dGTP <=> dGMP. dGTP + H2O <=> dGMP + Diphosphate (R01855, EC 3.6.1.-). Catalysed by XTP/dITP diphosphohydrolase: AZF00_17425.
* Deoxyguanosine <=> dGMP. dGMP + H2O <=> Deoxyguanosine + Orthophosphate (R01968, EC 3.1.3.5). Catalysed by 5'-nucleotidase: AZF00_02725, AZF00_08115, AZF00_09040, AZF00_09115.
* Dihydrofolate <=> Folate. Dihydrofolate + NAD+ <=> Folate + NADH + H+ (R02235, EC 1.5.1.3). Catalysed by dihydrofolate reductase: AZF00_16530.
* Folate <=> Tetrahydrofolate. Tetrahydrofolate + 2 NAD+ <=> Folate + 2 NADH + 2 H+ (R00937, EC 1.5.1.3). Catalysed by dihydrofolate reductase: AZF00_16530.

This pathway is Metabolic pathways - Zhongshania aliphaticivorans.
KEGG pathway zal01100
